A KEGG organism pathway
Organism: Coxiella endosymbiont of Amblyomma sculptum (Prokaryotes > Bacteria > other Gammaproteobacteria > Coxiella)
Genes are placed on KEGG's reference pathway by orthology. The organism may not use every step.

Genes
- uvrD (EGQ50_02935): DNA helicase II [K03657; EC 5.6.2.4]
- recJ (EGQ50_02855): single-stranded-DNA-specific exonuclease RecJ [K07462; EC 3.1.-.-]
- ssb (EGQ50_01705): single-stranded DNA-binding protein [K03111]
- EGQ50_02185: DNA polymerase III subunit alpha [K02337; EC 2.7.7.7]
- EGQ50_00005: DNA polymerase III subunit beta [K02338; EC 2.7.7.7]
- EGQ50_00995: DNA polymerase III subunit gamma/tau [K02343; EC 2.7.7.7]
- holA (EGQ50_02770): DNA polymerase III subunit delta [K02340; EC 2.7.7.7]
- EGQ50_02865: DNA polymerase III subunit delta' [K02341; EC 2.7.7.7]
- EGQ50_01805: DNA polymerase III subunit epsilon [K02342; EC 2.7.7.7]
- ligA (EGQ50_02805): NAD-dependent DNA ligase LigA [K01972; EC 6.5.1.2]

The pathway described above: Mismatch repair - Coxiella endosymbiont of Amblyomma sculptum
KEGG pathway cend03430
Class: Genetic Information Processing > Replication and repair
